Biosynthesis of secondary metabolites - Microbulbifer sp. SH-1 (part 2 of 2)
KEGG pathway micl01110
Organism: Microbulbifer sp. SH-1 (Prokaryotes > Bacteria > other Gammaproteobacteria > Microbulbifer)
Projected from a reference pathway through KEGG orthologs, so not all of it need apply to this organism.
Only part of this genome's gene assignments is listed here.

## Further reactions
- L-Arogenate <=> L-Phenylalanine. L-Arogenate <=> L-Phenylalanine + H2O + CO2 (R00691, EC 4.2.1.51). Catalysed by chorismate mutase / prephenate dehydratase: pheA.
- trans,trans-Farnesyl diphosphate <=> di-trans,poly-cis-Undecaprenyl diphosphate. trans,trans-Farnesyl diphosphate + 8 Isopentenyl diphosphate <=> di-trans,poly-cis-Undecaprenyl diphosphate + 8 Diphosphate (R06447, EC 2.5.1.31). Catalysed by undecaprenyl diphosphate synthase: uppS (GNX18_02320).
- trans,trans-Farnesyl diphosphate <=> all-trans-Octaprenyl diphosphate. trans,trans-Farnesyl diphosphate + 5 Isopentenyl diphosphate <=> all-trans-Octaprenyl diphosphate + 5 Diphosphate (R09248, EC 2.5.1.90). Catalysed by octaprenyl-diphosphate synthase: ispB (GNX18_18185).
- Acyl-carrier protein + Malonyl-CoA <=> Malonyl-[acyl-carrier protein]. Malonyl-CoA + Acyl-carrier protein <=> CoA + Malonyl-[acyl-carrier protein] (R01626, EC 2.3.1.39). Catalysed by [acyl-carrier-protein] S-malonyltransferase: fabD (GNX18_04650).
- Acetyl-CoA <=> Malonyl-CoA. ATP + Acetyl-CoA + HCO3- <=> ADP + Orthophosphate + Malonyl-CoA (R00742, EC 6.4.1.2). Catalysed by acetyl-CoA carboxylase, biotin carboxylase subunit: accC (GNX18_11390).
- Acetate <=> Acetyl-CoA. ATP + Acetate + CoA <=> AMP + Diphosphate + Acetyl-CoA (R00235, EC 6.2.1.1). Catalysed by acetyl-CoA synthetase: acs (GNX18_08285).
- Propanoyl-CoA + Acetyl-CoA <=> 2-Methylacetoacetyl-CoA. Propanoyl-CoA + Acetyl-CoA <=> CoA + 2-Methylacetoacetyl-CoA (R00927, EC 2.3.1.16). Catalysed by acetyl-CoA acyltransferase: GNX18_07110.
- cis-beta-D-Glucosyl-2-hydroxycinnamate <=> cis-2-Hydroxycinnamate. cis-beta-D-Glucosyl-2-hydroxycinnamate + H2O <=> cis-2-Hydroxycinnamate + D-Glucose (R04998, EC 3.2.1.21). Catalysed by beta-glucosidase: GNX18_10585, GNX18_10825.
- Malonyl-CoA <=> Dodecanoyl-[acyl-carrier protein]. Malonyl-CoA + Acetyl-CoA <=> Dodecanoyl-[acyl-carrier protein] (R11671). Catalysed by [acyl-carrier-protein] S-malonyltransferase: fabD.
- 4-Hydroxybenzoyl-CoA <=> 4-Hydroxybenzoate. 4-Hydroxybenzoyl-CoA + H2O <=> 4-Hydroxybenzoate + CoA (R01301, EC 3.1.2.23). Catalysed by 4-hydroxybenzoyl-CoA thioesterase: ybgC (GNX18_18915).
- Pyruvate <=> Phosphoenolpyruvate. ATP + Pyruvate + H2O <=> AMP + Phosphoenolpyruvate + Orthophosphate (R00199, EC 2.7.9.2). Catalysed by pyruvate, water dikinase: ppsA (GNX18_04790), ppsA (GNX18_05145).
- Pyruvate <=> Phosphoenolpyruvate. ATP + Pyruvate <=> ADP + Phosphoenolpyruvate (R00200, EC 2.7.1.40). Catalysed by pyruvate kinase: pyk (GNX18_08595), pyk (GNX18_09625).
- Pyruvate <=> Acetyl-CoA. Pyruvate + CoA + NAD+ <=> Acetyl-CoA + CO2 + NADH + H+ (R00209, EC 1.2.1.104). Catalysed by pyruvate dehydrogenase E1 component: aceE (GNX18_19005); dihydrolipoyl dehydrogenase: lpdA; pyruvate dehydrogenase E2 component (dihydrolipoyllysine-residue acetyltransferase): aceF (GNX18_19010).
- Sinapyl alcohol <=> Syringyl lignin (R03919, EC 1.11.1.21). Catalysed by catalase-peroxidase: katG (GNX18_06155), katG (GNX18_17265).
- Coniferyl alcohol <=> Guaiacyl lignin (R02596, EC 1.11.1.21). Catalysed by catalase-peroxidase: katG.
- 4-Coumaryl alcohol <=> p-Hydroxyphenyl lignin (R04007, EC 1.11.1.21). Catalysed by catalase-peroxidase: katG.
- Dimethylallyl diphosphate <=> tRNA containing 6-isopentenyladenosine. Dimethylallyl diphosphate + tRNA adenine <=> Diphosphate + tRNA containing 6-isopentenyladenosine (R01122, EC 2.5.1.75). Catalysed by tRNA dimethylallyltransferase: miaA (GNX18_12375).
- Dimethylallyl diphosphate <=> 1-Hydroxy-2-methyl-2-butenyl 4-diphosphate. Dimethylallyl diphosphate + 2 Oxidized ferredoxin + H2O <=> 1-Hydroxy-2-methyl-2-butenyl 4-diphosphate + 2 Reduced ferredoxin + 2 H+ (R08210, EC 1.17.7.4). Catalysed by 4-hydroxy-3-methylbut-2-en-1-yl diphosphate reductase: ispH.
- Menaquinone <=> Menaquinol. Menaquinone + H+ + NADH <=> Menaquinol + NAD+ (R02964, EC 1.6.5.2). Catalysed by NAD(P)H dehydrogenase (quinone): wrbA (GNX18_01800).
- Phylloquinol <=> Phylloquinone. Phylloquinone + NADH + H+ <=> Phylloquinol + NAD+ (R03816, EC 1.6.5.2). Catalysed by NAD(P)H dehydrogenase (quinone): wrbA.
- L-Valine <=> 3-Methyl-2-oxobutanoic acid. L-Valine + Pyruvate <=> 3-Methyl-2-oxobutanoic acid + L-Alanine (R01215, EC 2.6.1.66). Catalysed by alanine-synthesizing transaminase: GNX18_02960.
- 2-Oxoglutarate <=> Succinyl-CoA. 2-Oxoglutarate + CoA + NAD+ <=> Succinyl-CoA + CO2 + NADH + H+ (R08549, EC 1.2.1.105). Catalysed by dihydrolipoyl dehydrogenase: lpdA; 2-oxoglutarate dehydrogenase E2 component (dihydrolipoamide succinyltransferase): odhB (GNX18_01015).
- L-Glutamate <=> 2-Oxoglutarate. 2 L-Glutamate + NADP+ <=> L-Glutamine + 2-Oxoglutarate + NADPH + H+ (R00114, EC 1.4.1.13). Catalysed by glutamate synthase (NADPH) large chain: gltB (GNX18_12450).
- L-Glutamate <=> N-Acetyl-L-glutamate. Acetyl-CoA + L-Glutamate <=> CoA + N-Acetyl-L-glutamate (R00259, EC 2.3.1.1). Catalysed by glutamate N-acetyltransferase / amino-acid N-acetyltransferase: argJ (GNX18_00450).
- N-Acetyl-L-glutamate <=> N-Acetyl-L-glutamate 5-phosphate. ATP + N-Acetyl-L-glutamate <=> ADP + N-Acetyl-L-glutamate 5-phosphate (R02649, EC 2.7.2.8). Catalysed by acetylglutamate kinase: argB (GNX18_14345).
- L-Glutamate + L-Aspartate 4-semialdehyde <=> 2-Oxoglutarate + L-2,4-Diaminobutanoate (R06977, EC 2.6.1.76). Catalysed by diaminobutyrate-2-oxoglutarate transaminase: ectB (GNX18_10395).
- Uroporphyrinogen I <=> Coproporphyrinogen I. Uroporphyrinogen I <=> Coproporphyrinogen I + 4 CO2 (R04972, EC 4.1.1.37). Catalysed by uroporphyrinogen decarboxylase: hemE.
- Heme <=> Heme O. Heme + H2O + trans,trans-Farnesyl diphosphate <=> Heme O + Diphosphate (R07411, EC 2.5.1.141). Catalysed by heme o synthase: GNX18_13495.
- 3-Phospho-D-glycerate <=> 3-Phospho-D-glyceroyl phosphate. ATP + 3-Phospho-D-glycerate <=> ADP + 3-Phospho-D-glyceroyl phosphate (R01512, EC 2.7.2.3). Catalysed by phosphoglycerate kinase: pgk (GNX18_15920).
- 3-Phospho-D-glycerate <=> 3-Phosphonooxypyruvate. 3-Phospho-D-glycerate + NAD+ <=> 3-Phosphonooxypyruvate + NADH + H+ (R01513, EC 1.1.1.95). Catalysed by D-3-phosphoglycerate dehydrogenase / 2-oxoglutarate reductase: serA (GNX18_15940).
- L-Serine <=> O-Phospho-L-serine. O-Phospho-L-serine + H2O <=> L-Serine + Orthophosphate (R00582, EC 3.1.3.3). Catalysed by phosphoserine phosphatase: serB (GNX18_15280).
- O-Phospho-L-serine <=> 3-Phosphonooxypyruvate. O-Phospho-L-serine + 2-Oxoglutarate <=> 3-Phosphonooxypyruvate + L-Glutamate (R04173, EC 2.6.1.52). Catalysed by phosphoserine aminotransferase: serC (GNX18_03515).
- L-Homocysteine <=> L-Methionine. 5-Methyltetrahydrofolate + L-Homocysteine <=> Tetrahydrofolate + L-Methionine (R00946, EC 2.1.1.13). Catalysed by 5-methyltetrahydrofolate--homocysteine methyltransferase: metH (GNX18_04200).
- 2-(2'-Methylthio)ethylmalic acid <=> 3-(2'-Methylthio)ethylmalic acid (R08620, EC 4.2.1.170). Catalysed by 3-isopropylmalate/(R)-2-methylmalate dehydratase large subunit: leuC.
- 2-Oxo-5-methylthiopentanoic acid <=> Homomethionine. 2-Oxo-5-methylthiopentanoic acid + L-Amino acid <=> Homomethionine + 2-Oxo acid (R08622, EC 2.6.1.-). Catalysed by branched-chain amino acid aminotransferase: GNX18_18620.
- 2-Phospho-D-glycerate <=> 3-Phospho-D-glycerate (R01518, EC 5.4.2.12). Catalysed by 2,3-bisphosphoglycerate-independent phosphoglycerate mutase: GNX18_15185.
- Ammonia <=> L-Glutamine. L-Glutamine + H2O <=> L-Glutamate + Ammonia (R00256, EC 6.3.5.5). Catalysed by carbamoyl-phosphate synthase large subunit: carB; carbamoyl-phosphate synthase small subunit: carA.
- L-Proline <=> (S)-1-Pyrroline-5-carboxylate. L-Proline + Quinone <=> (S)-1-Pyrroline-5-carboxylate + Hydroquinone (R01253, EC 1.5.5.2). Catalysed by RHH-type transcriptional regulator, proline utilization regulon repressor / proline dehydrogenase / delta 1-pyrroline-5-carboxylate dehydrogenase: putA (GNX18_03945).
- ATP + Glycerol <=> ADP + sn-Glycerol 3-phosphate (R00847, EC 2.7.1.30). Catalysed by glycerol kinase: glpK (GNX18_02460).
- CDP-diacylglycerol <=> Phosphatidylserine. CDP-diacylglycerol + L-Serine <=> CMP + Phosphatidylserine (R01800, EC 2.7.8.8). Catalysed by CDP-diacylglycerol---serine O-phosphatidyltransferase: pssA (GNX18_18365).
- Phosphatidylserine <=> Phosphatidylethanolamine. Phosphatidylserine <=> Phosphatidylethanolamine + CO2 (R02055, EC 4.1.1.65). Catalysed by phosphatidylserine decarboxylase: psd (GNX18_12425).
- ADP <=> ATP. ATP + NDP <=> ADP + Nucleoside triphosphate (R00331, EC 2.7.4.6). Catalysed by nucleoside-diphosphate kinase: GNX18_00545.
- 2-Polyprenyl-6-methoxy-1,4-benzoquinone <=> 2-Polyprenyl-3-methyl-6-methoxy-1,4-benzoquinone. 2-Polyprenyl-6-methoxy-1,4-benzoquinone + S-Adenosyl-L-methionine <=> 2-Polyprenyl-3-methyl-6-methoxy-1,4-benzoquinone + S-Adenosyl-L-homocysteine (R08774). Catalysed by demethylmenaquinone methyltransferase / 2-methoxy-6-polyprenyl-1,4-benzoquinol methylase: ubiE.
- D-Fructose 6-phosphate <=> D-Fructose 1,6-bisphosphate. ATP + D-Fructose 6-phosphate <=> ADP + D-Fructose 1,6-bisphosphate (R00756, EC 2.7.1.11). Catalysed by ATP-dependent phosphofructokinase / diphosphate-dependent phosphofructokinase: GNX18_00140.
- D-Glyceraldehyde 3-phosphate <=> 3-Phospho-D-glyceroyl phosphate. D-Glyceraldehyde 3-phosphate + Orthophosphate + NAD+ <=> 3-Phospho-D-glyceroyl phosphate + NADH + H+ (R01061, EC 1.2.1.12). Catalysed by glyceraldehyde 3-phosphate dehydrogenase (phosphorylating): gap (GNX18_08600).
- D-Glyceraldehyde 3-phosphate + D-Fructose 6-phosphate <=> D-Erythrose 4-phosphate + D-Xylulose 5-phosphate. D-Fructose 6-phosphate + D-Glyceraldehyde 3-phosphate <=> D-Erythrose 4-phosphate + D-Xylulose 5-phosphate (R01067, EC 2.2.1.1). Catalysed by transketolase: tkt (GNX18_15760).
- D-Glyceraldehyde 3-phosphate + Sedoheptulose 7-phosphate <=> D-Xylulose 5-phosphate + D-Ribose 5-phosphate. Sedoheptulose 7-phosphate + D-Glyceraldehyde 3-phosphate <=> D-Ribose 5-phosphate + D-Xylulose 5-phosphate (R01641, EC 2.2.1.1). Catalysed by transketolase: tkt.
- D-Ribose 5-phosphate <=> 5-Phospho-alpha-D-ribose 1-diphosphate. ATP + D-Ribose 5-phosphate <=> AMP + 5-Phospho-alpha-D-ribose 1-diphosphate (R01049, EC 2.7.6.1). Catalysed by ribose-phosphate pyrophosphokinase: prs (GNX18_00105), prs (GNX18_08535).
- D-Ribose 5-phosphate <=> D-Ribulose 5-phosphate (R01056, EC 5.3.1.6). Catalysed by ribose 5-phosphate isomerase A: rpiA (GNX18_16330).
- D-Glyceraldehyde 3-phosphate + Sedoheptulose 7-phosphate <=> D-Erythrose 4-phosphate + D-Fructose 6-phosphate. Sedoheptulose 7-phosphate + D-Glyceraldehyde 3-phosphate <=> D-Erythrose 4-phosphate + D-Fructose 6-phosphate (R08575, EC 2.2.1.2). Catalysed by transaldolase: tal (GNX18_09300), tal (GNX18_11775).
- D-Fructose 6-phosphate <=> D-Fructose 1,6-bisphosphate. Diphosphate + D-Fructose 6-phosphate <=> Orthophosphate + D-Fructose 1,6-bisphosphate (R00764, EC 2.7.1.90). Catalysed by ATP-dependent phosphofructokinase / diphosphate-dependent phosphofructokinase: GNX18_00140.
- 2-Oxoadipate <=> Glutaryl-CoA. 2-Oxoadipate + CoA + NAD+ <=> Glutaryl-CoA + CO2 + NADH + H+ (R01933, EC 1.2.1.-). Catalysed by dihydrolipoyl dehydrogenase: lpdA; 2-oxoglutarate dehydrogenase E2 component (dihydrolipoamide succinyltransferase): odhB.
- L-Arginine <=> L-Citrulline. L-Arginine + H2O <=> L-Citrulline + Ammonia (R00552, EC 3.5.3.6). Catalysed by arginine deiminase: arcA (GNX18_07855).
- Agmatine <=> Putrescine. Agmatine + H2O <=> Putrescine + Urea (R01157, EC 3.5.3.11). Catalysed by agmatinase: speB (GNX18_05435).
- N1-[(S)-3-amino-3-carboxypropyl]agmatine <=> N1-(3-Aminopropyl)agmatine. N1-[(S)-3-amino-3-carboxypropyl]agmatine <=> N1-(3-Aminopropyl)agmatine + CO2 (R13284, EC 4.1.1.127). Catalysed by carboxyaminopropylagmatine decarboxylase: nspC (GNX18_15385).
- N1-(3-Aminopropyl)agmatine <=> Spermidine. N1-(3-Aminopropyl)agmatine + H2O <=> Spermidine + Urea (R10347, EC 3.5.3.24). Catalysed by N1-aminopropylagmatine ureohydrolase: speB (GNX18_15380).
- beta-D-Glucose 6-phosphate <=> D-Glucono-1,5-lactone 6-phosphate. beta-D-Glucose 6-phosphate + NADP+ <=> D-Glucono-1,5-lactone 6-phosphate + NADPH + H+ (R02736, EC 1.1.1.363, 1.1.1.49). Catalysed by glucose-6-phosphate 1-dehydrogenase: zwf (GNX18_08615).
- D-Glucono-1,5-lactone 6-phosphate <=> 6-Phospho-D-gluconate. D-Glucono-1,5-lactone 6-phosphate + H2O <=> 6-Phospho-D-gluconate (R02035, EC 3.1.1.31). Catalysed by 6-phosphogluconolactonase: pgl (GNX18_08610).
- 6-Phospho-D-gluconate <=> D-Ribulose 5-phosphate. 6-Phospho-D-gluconate + NADP+ <=> D-Ribulose 5-phosphate + CO2 + NADPH + H+ (R01528, EC 1.1.1.44). Catalysed by 6-phosphogluconate dehydrogenase: gndA (GNX18_03265).
- 6-Phospho-D-gluconate <=> D-Ribulose 5-phosphate. 6-Phospho-D-gluconate + NAD+ <=> D-Ribulose 5-phosphate + CO2 + NADH + H+ (R10221, EC 1.1.1.343). Catalysed by 6-phosphogluconate dehydrogenase: gndA.
- beta-D-Glucose 6-phosphate <=> D-Glucono-1,5-lactone 6-phosphate. beta-D-Glucose 6-phosphate + NAD+ <=> D-Glucono-1,5-lactone 6-phosphate + NADH + H+ (R10907, EC 1.1.1.363). Catalysed by glucose-6-phosphate 1-dehydrogenase: zwf.
- D-Glucose 6-phosphate <=> D-Glucose. ATP + D-Glucose <=> ADP + D-Glucose 6-phosphate (R00299, EC 2.7.1.2). Catalysed by glucokinase: glk (GNX18_11035).
- 1D-myo-Inositol 3-phosphate <=> myo-Inositol. 1D-myo-Inositol 3-phosphate + H2O <=> myo-Inositol + Orthophosphate (R01187, EC 3.1.3.25). Catalysed by myo-inositol-1(or 4)-monophosphatase: GNX18_00495.
- L-Homoserine <=> O-Succinyl-L-homoserine. Succinyl-CoA + L-Homoserine <=> CoA + O-Succinyl-L-homoserine (R01777, EC 2.3.1.46). Catalysed by homoserine O-acetyltransferase/O-succinyltransferase: GNX18_12725.
- Succinate <=> Succinyl-CoA. ATP + Succinate + CoA <=> ADP + Orthophosphate + Succinyl-CoA (R00405, EC 6.2.1.5). Catalysed by succinyl-CoA synthetase alpha subunit: sucD (GNX18_01030); succinyl-CoA synthetase beta subunit: sucC (GNX18_01025).
- Succinate <=> Fumarate. Quinone + Succinate <=> Hydroquinone + Fumarate (R02164, EC 1.3.5.1). Catalysed by succinate dehydrogenase flavoprotein subunit: GNX18_01000; succinate dehydrogenase iron-sulfur subunit: sdhB (GNX18_01005); succinate dehydrogenase cytochrome b subunit: sdhC (GNX18_00990); succinate dehydrogenase membrane anchor subunit: sdhD (GNX18_00995).
- Penicillin <=> 6-Aminopenicillanate. Penicillin + H2O <=> Carboxylate + 6-Aminopenicillanate (R02170, EC 3.5.1.11). Catalysed by penicillin G amidase: GNX18_04985.
- Aminofructose 6-phosphate <=> Iminoerythrose 4-phosphate. Aminofructose 6-phosphate + D-Ribose 5-phosphate <=> Iminoerythrose 4-phosphate + Sedoheptulose 7-phosphate (R06590, EC 2.2.1.1). Catalysed by transketolase: tkt.
- AMP <=> ADP. ATP + AMP <=> 2 ADP (R00127, EC 2.7.4.3). Catalysed by adenylate kinase: GNX18_03205.
- IMP <=> 1-(5'-Phosphoribosyl)-5-formamido-4-imidazolecarboxamide. IMP + H2O <=> 1-(5'-Phosphoribosyl)-5-formamido-4-imidazolecarboxamide (R01127, EC 3.5.4.10). Catalysed by phosphoribosylaminoimidazolecarboxamide formyltransferase / IMP cyclohydrolase: purH (GNX18_11415).
- IMP <=> Xanthosine 5'-phosphate. IMP + NAD+ + H2O <=> Xanthosine 5'-phosphate + NADH + H+ (R01130, EC 1.1.1.205). Catalysed by IMP dehydrogenase: guaB (GNX18_02010).
- Sulfate <=> Adenylyl sulfate. ATP + Sulfate <=> Diphosphate + Adenylyl sulfate (R00529, EC 2.7.7.4). Catalysed by sulfate adenylyltransferase: sat (GNX18_00260).
- N-Acetylornithine <=> L-Ornithine. N-Acetylornithine + H2O <=> Acetate + L-Ornithine (R00669, EC 3.5.1.16). Catalysed by acetylornithine deacetylase: argE (GNX18_16540).
- 5-Phosphoribosylamine <=> 5-Phospho-alpha-D-ribose 1-diphosphate. 5-Phosphoribosylamine + Diphosphate + L-Glutamate <=> L-Glutamine + 5-Phospho-alpha-D-ribose 1-diphosphate + H2O (R01072, EC 2.4.2.14). Catalysed by amidophosphoribosyltransferase: purF (GNX18_01730).
- L-Leucine <=> 4-Methyl-2-oxopentanoate. L-Leucine + 2-Oxoglutarate <=> 4-Methyl-2-oxopentanoate + L-Glutamate (R01090, EC 2.6.1.42). Catalysed by branched-chain amino acid aminotransferase: GNX18_18620.
- Butanoyl-CoA <=> Crotonoyl-CoA. Butanoyl-CoA + NAD+ <=> Crotonoyl-CoA + NADH + H+ (R01171, EC 1.3.1.44). Catalysed by enoyl-[acyl-carrier protein] reductase / trans-2-enoyl-CoA reductase (NAD+): fabV (GNX18_19140).
- Butanoyl-CoA <=> Crotonoyl-CoA. Butanoyl-CoA + FAD <=> FADH2 + Crotonoyl-CoA (R01175, EC 1.3.8.7). Catalysed by acyl-CoA dehydrogenase: GNX18_07140.
- beta-D-Glucose <=> beta-D-Glucose 6-phosphate. ATP + beta-D-Glucose <=> ADP + beta-D-Glucose 6-phosphate (R01600, EC 2.7.1.2). Catalysed by glucokinase: glk.
- alpha-D-Glucose <=> alpha-D-Glucose 6-phosphate. ATP + alpha-D-Glucose <=> ADP + alpha-D-Glucose 6-phosphate (R01786, EC 2.7.1.2). Catalysed by glucokinase: glk.
- (S)-3-Hydroxybutanoyl-CoA <=> Acetoacetyl-CoA. (S)-3-Hydroxybutanoyl-CoA + NAD+ <=> Acetoacetyl-CoA + NADH + H+ (R01975, EC 1.1.1.35). Catalysed by 3-hydroxyacyl-CoA dehydrogenase / enoyl-CoA hydratase / 3-hydroxybutyryl-CoA epimerase / enoyl-CoA isomerase: fadB (GNX18_06350).
- Prunasin <=> Mandelonitrile. Prunasin + H2O <=> Mandelonitrile + D-Glucose (R02558, EC 3.2.1.21). Catalysed by beta-glucosidase: GNX18_10585, GNX18_10825.
- Prunasin <=> Amygdalin. Prunasin + D-Glucose <=> Amygdalin + H2O (R02985, EC 3.2.1.21). Catalysed by beta-glucosidase: GNX18_10585, GNX18_10825.
- (S)-3-Hydroxybutanoyl-CoA <=> Crotonoyl-CoA. (S)-3-Hydroxybutanoyl-CoA <=> Crotonoyl-CoA + H2O (R03026, EC 4.2.1.17). Catalysed by 3-hydroxyacyl-CoA dehydrogenase / enoyl-CoA hydratase / 3-hydroxybutyryl-CoA epimerase / enoyl-CoA isomerase: fadB.
- (S)-2-Methylbutanoyl-CoA <=> 2-Methylbut-2-enoyl-CoA. (S)-2-Methylbutanoyl-CoA + Acceptor <=> 2-Methylbut-2-enoyl-CoA + Reduced acceptor (R03172, EC 1.3.8.7). Catalysed by acyl-CoA dehydrogenase: GNX18_07140.
- 5-Phosphoribosylamine <=> 5'-Phosphoribosylglycinamide. ATP + 5-Phosphoribosylamine + Glycine <=> ADP + Orthophosphate + 5'-Phosphoribosylglycinamide (R04144, EC 6.3.4.13). Catalysed by phosphoribosylamine---glycine ligase: purD (GNX18_11420).
- 5'-Phosphoribosylglycinamide <=> 5'-Phosphoribosyl-N-formylglycinamide. 10-Formyltetrahydrofolate + 5'-Phosphoribosylglycinamide <=> Tetrahydrofolate + 5'-Phosphoribosyl-N-formylglycinamide (R04325, EC 2.1.2.2). Catalysed by phosphoribosylglycinamide formyltransferase 1: purN (GNX18_07605).
- 5'-Phosphoribosyl-N-formylglycinamide <=> 2-(Formamido)-N1-(5'-phosphoribosyl)acetamidine. ATP + 5'-Phosphoribosyl-N-formylglycinamide + L-Glutamine + H2O <=> ADP + Orthophosphate + 2-(Formamido)-N1-(5'-phosphoribosyl)acetamidine + L-Glutamate (R04463, EC 6.3.5.3). Catalysed by phosphoribosylformylglycinamidine synthase: purL (GNX18_07485).
- 2-(Formamido)-N1-(5'-phosphoribosyl)acetamidine <=> Aminoimidazole ribotide. ATP + 2-(Formamido)-N1-(5'-phosphoribosyl)acetamidine <=> ADP + Orthophosphate + Aminoimidazole ribotide (R04208, EC 6.3.3.1). Catalysed by phosphoribosylformylglycinamidine cyclo-ligase: purM (GNX18_07600).
- 5-Carboxyamino-1-(5-phospho-D-ribosyl)imidazole <=> 1-(5-Phospho-D-ribosyl)-5-amino-4-imidazolecarboxylate (R07405, EC 5.4.99.18). Catalysed by 5-(carboxyamino)imidazole ribonucleotide mutase: purE (GNX18_13615).
- 1-(5'-Phosphoribosyl)-5-amino-4-(N-succinocarboxamide)-imidazole <=> 1-(5'-Phosphoribosyl)-5-amino-4-imidazolecarboxamide. 1-(5'-Phosphoribosyl)-5-amino-4-(N-succinocarboxamide)-imidazole <=> Fumarate + 1-(5'-Phosphoribosyl)-5-amino-4-imidazolecarboxamide (R04559, EC 4.3.2.2). Catalysed by adenylosuccinate lyase: purB (GNX18_04890).
- 1-(5'-Phosphoribosyl)-5-amino-4-imidazolecarboxamide <=> 1-(5'-Phosphoribosyl)-5-formamido-4-imidazolecarboxamide. 10-Formyltetrahydrofolate + 1-(5'-Phosphoribosyl)-5-amino-4-imidazolecarboxamide <=> Tetrahydrofolate + 1-(5'-Phosphoribosyl)-5-formamido-4-imidazolecarboxamide (R04560, EC 2.1.2.3). Catalysed by phosphoribosylaminoimidazolecarboxamide formyltransferase / IMP cyclohydrolase: purH.
- (2S,3S)-3-Hydroxy-2-methylbutanoyl-CoA <=> 2-Methylacetoacetyl-CoA. (2S,3S)-3-Hydroxy-2-methylbutanoyl-CoA + NAD+ <=> 2-Methylacetoacetyl-CoA + NADH + H+ (R04203, EC 1.1.1.35). Catalysed by 3-hydroxyacyl-CoA dehydrogenase / enoyl-CoA hydratase / 3-hydroxybutyryl-CoA epimerase / enoyl-CoA isomerase: fadB.
- (2S,3S)-3-Hydroxy-2-methylbutanoyl-CoA <=> 2-Methylbut-2-enoyl-CoA. (2S,3S)-3-Hydroxy-2-methylbutanoyl-CoA <=> 2-Methylbut-2-enoyl-CoA + H2O (R04204, EC 4.2.1.17). Catalysed by 3-hydroxyacyl-CoA dehydrogenase / enoyl-CoA hydratase / 3-hydroxybutyryl-CoA epimerase / enoyl-CoA isomerase: fadB.
- 2-Octaprenyl-6-methoxy-1,4-benzoquinone <=> 2-Octaprenyl-3-methyl-6-methoxy-1,4-benzoquinone. 2-Octaprenyl-6-methoxy-1,4-benzoquinone + S-Adenosyl-L-methionine <=> 2-Octaprenyl-3-methyl-6-methoxy-1,4-benzoquinone + S-Adenosyl-L-homocysteine (R04990). Catalysed by demethylmenaquinone methyltransferase / 2-methoxy-6-polyprenyl-1,4-benzoquinol methylase: ubiE.
- 2-Octaprenyl-3-methyl-5-hydroxy-6-methoxy-1,4-benzoquinone <=> Ubiquinone-8. 2-Octaprenyl-3-methyl-5-hydroxy-6-methoxy-1,4-benzoquinone + S-Adenosyl-L-methionine <=> Ubiquinone-8 + S-Adenosyl-L-homocysteine (R05614, EC 2.1.1.64). Catalysed by 2-polyprenyl-6-hydroxyphenyl methylase / 3-demethylubiquinone-9 3-methyltransferase: ubiG.
- UDP-glucose <=> D-Glucose 1-phosphate. UTP + D-Glucose 1-phosphate <=> Diphosphate + UDP-glucose (R00289, EC 2.7.7.9). Catalysed by UTP--glucose-1-phosphate uridylyltransferase: galU (GNX18_08985), galU (GNX18_18175).
- (S)-3-Methyl-2-oxopentanoic acid + Enzyme N6-(lipoyl)lysine <=> [Dihydrolipoyllysine-residue (2-methylpropanoyl)transferase] S-(2-methylbutanoyl)dihydrolipoyllysine + CO2 (R04225, EC 1.2.4.4). Catalysed by 2-oxoisovalerate dehydrogenase E1 component subunit alpha: pdhA (GNX18_13925).
- Enzyme N6-(dihydrolipoyl)lysine + NAD+ <=> Enzyme N6-(lipoyl)lysine + NADH + H+ (R07618, EC 1.8.1.4). Catalysed by dihydrolipoyl dehydrogenase: lpdA.

## Other genes on the map
- plsX (GNX18_04645): phosphate acyltransferase [K03621; EC 2.3.1.274]

## Modules complete in this genome
- Valine/isoleucine biosynthesis, pyruvate => valine / 2-oxobutanoate => isoleucine (M00019)
- Cysteine biosynthesis, serine => cysteine (M00021)
- Shikimate pathway, phosphoenolpyruvate + erythrose-4P => chorismate (M00022)
- Tryptophan biosynthesis, chorismate => tryptophan (M00023)
- Histidine biosynthesis, PRPP => histidine (M00026)
- Glyoxylate cycle (M00012)
- Ubiquinone biosynthesis, prokaryotes, chorismate (+ polyprenyl-PP) => ubiquinol (M00117)
- Leucine biosynthesis, 2-oxoisovalerate => 2-oxoisocaproate (M00432)
- dTDP-L-Rha biosynthesis, Glc-1P => dTDP-L-Rha (M00793)
